One subsystem of EMBL GEMs Corynebacterium falsenii 355 CFAL, a genome-scale metabolic model of Corynebacterium falsenii 355 CFAL: 18 reactions and 6 genes.
The model file names no subsystems; reactions are grouped by the subsystem or pathway that their identifiers have in BiGG, VMH, KEGG or MetaCyc, so a group may be only a fragment of its pathway.

1. FMNH2-dependent monooxygenase (methanesulfonate), EC 1.14.14.5
   Reduced FMN + Methanesulfonate + O2 → Formaldehyde + FMN + H+ + H2O + Sulfite  (cytosol)
   Genes: WP_048737315.1

2. Fe-enterobactin transport via ABC system (periplasm), EC 3.6.3.34
   ATP [cytosol] + H2O [cytosol] + Fe-enterobactin [periplasm] → ADP [cytosol] + Fe-enterobactin [cytosol] + H+ [cytosol] + Phosphate [cytosol]

3. Fe-enterobactin reduction (Fe(III)-unloading)
   FADH2 + 2 Fe-enterobactin → 2 Enterochelin + FAD + 2 Fe2+ + 2 H+  (cytosol)

4. Enterochelin transport (secretion periplasm)
   Enterochelin [periplasm] + H+ [periplasm] → H+ [cytosol] + Enterochelin [extracellular space]
   Genes: WP_082150084.1

5. Magnesium (Mg+2) ABC transporter (ubtake, periplasm), EC 3.6.3.2
   ATP [cytosol] + H2O [cytosol] + Magnesium [periplasm] → ADP [cytosol] + H+ [cytosol] + Magnesium [cytosol] + Phosphate [cytosol]
   Genes: WP_048737880.1

6. Manganese (Mn+2) transport out via proton antiport (periplasm)
   Mn2+ [cytosol] + H+ [periplasm] → H+ [cytosol] + Mn2+ [periplasm]
   Genes: WP_048737346.1

7. Sodium transport out via proton antiport (cytoplasm to periplasm)
   Sodium [cytosol] + H+ [periplasm] → H+ [cytosol] + Sodium [periplasm]
   Genes: WP_048738807.1

8. Ammonia reversible transport (periplasm)
   Ammonium [periplasm] ⇌ Ammonium [cytosol]
   Genes: none (spontaneous)

9. Nitrite transport in via proton symport, reversible (periplasm)
   H+ [periplasm] + Nitrite [periplasm] ⇌ H+ [cytosol] + Nitrite [cytosol]

10. Phosphate reversible transport via symport (periplasm)
   H+ [periplasm] + Phosphate [periplasm] ⇌ H+ [cytosol] + Phosphate [cytosol]

11. Cobalt (Co+2) transport out via proton antiport (periplasm)
   Co2+ [cytosol] + H+ [periplasm] → H+ [cytosol] + Co2+ [periplasm]
   Genes: WP_048737346.1

12. Cobalt transport in via permease (no H+)
   Co2+ [periplasm] → Co2+ [cytosol]

13. Potassium transport in via proton symport (periplasm)
   H+ [periplasm] + Potassium [periplasm] → H+ [cytosol] + Potassium [cytosol]
   Genes: WP_048738496.1

14. Potassium transport out via proton antiport (periplasm)
   Potassium [cytosol] + H+ [periplasm] → H+ [cytosol] + Potassium [periplasm]
   Genes: WP_048738807.1

15. Nickle (Ni+2) transport out via proton antiport (periplasm)
   Nickel [cytosol] + H+ [periplasm] → H+ [cytosol] + Nickel [periplasm]
   Genes: WP_048737346.1

16. Nickel (+2) transport in via permease (no H+)
   Nickel [periplasm] → Nickel [cytosol]

17. Zinc (Zn+2) transport out via proton antiport (periplasm)
   Zinc [cytosol] + H+ [periplasm] → H+ [cytosol] + Zinc [periplasm]
   Genes: WP_048737346.1

18. Zinc transport in via permease (no H+)
   Zinc [periplasm] → Zinc [cytosol]

Subsystem: Inorganic Ion Transport and Metabolism